Cardiolipin Biosynthesis CL(i-13:0/i-22:0/a-15:0/i-20:0) (SMP0060228, PW061178)

Organism: Homo sapiens
Category: Disease

Reactions
1. NADH + Dihydroxyacetone phosphate + Hydrogen Ion => NAD + Glycerol 3-phosphate; enzyme: Glycerol-3-phosphate dehydrogenase [NAD(+)], cytoplasmic (GPD1)
2. Isotridecanoyl-CoA + Glycerol 3-phosphate => Coenzyme A + LPA(i-13:0/0:0); enzyme: Glycerol-3-phosphate acyltransferase 1, mitochondrial (GPAM)
3. LPA(i-13:0/0:0) + Isodocosanoyl-CoA => Coenzyme A + PA(i-13:0/i-22:0); enzyme: 1-acyl-sn-glycerol-3-phosphate acyltransferase epsilon (AGPAT5)
4. Cytidine triphosphate + PA(i-13:0/i-22:0) => CDP-DG(i-13:0/i-22:0) + Pyrophosphate; enzyme: Phosphatidate cytidylyltransferase 2 (CDS2); EC 2.7.7.41
5. CDP-DG(i-13:0/i-22:0) + Glycerol 3-phosphate => Cytidine monophosphate + PGP(i-13:0/i-22:0); enzyme: CDP-diacylglycerol--glycerol-3-phosphate 3-phosphatidyltransferase, mitochondrial (PGS1); EC 2.7.8.5
6. Water + PGP(i-13:0/i-22:0) => PG(i-13:0/i-22:0) + Phosphate; enzyme: Phosphatidylglycerophosphatase and protein-tyrosine phosphatase 1 (PTPMT1)
7. PG(i-13:0/i-22:0) + CDP-DG(a-15:0/i-20:0) => Cytidine monophosphate + CL(i-13:0/i-22:0/a-15:0/i-20:0); enzyme: Cardiolipin synthase (CRLS1)

Linked pathways
Glycolysis via Dihydroxyacetone phosphate

Proteins
Phosphatidate cytidylyltransferase 2 (CDS2, O95674); Cardiolipin synthase (CRLS1, Q9UJA2); CDP-diacylglycerol--glycerol-3-phosphate 3-phosphatidyltransferase, mitochondrial (PGS1, Q32NB8); Glycerol-3-phosphate acyltransferase 1, mitochondrial (GPAM, Q9HCL2); Glycerol-3-phosphate dehydrogenase [NAD(+)], cytoplasmic (GPD1, P21695); Phosphatidylglycerophosphatase and protein-tyrosine phosphatase 1 (PTPMT1, Q8WUK0); 1-acyl-sn-glycerol-3-phosphate acyltransferase epsilon (AGPAT5, Q9NUQ2)

Metabolites
CDP-DG(a-15:0/i-20:0); CDP-DG(i-13:0/i-22:0); CL(i-13:0/i-22:0/a-15:0/i-20:0); Coenzyme A; Cytidine monophosphate; Cytidine triphosphate; Dihydroxyacetone phosphate; Glycerol 3-phosphate; Hydrogen Ion; Isodocosanoyl-CoA; Isotridecanoyl-CoA; LPA(i-13:0/0:0); NAD; NADH; PA(i-13:0/i-22:0); PG(i-13:0/i-22:0); PGP(i-13:0/i-22:0); Phosphate; Pyrophosphate; Water

Summary
Cardiolipin (CL) is an important component of the inner mitochondrial membrane where it constitutes about 20% of the total lipid composition. It is essential for the optimal function of numerous enzymes that are involved in mitochondrial energy metabolism. (Wikipedia) Cardiolipin biosynthesis occurs mainly in the mitochondria, but there also exists an alternative synthesis route for CDP-diacylglycerol that takes place in the endoplasmic reticulum. This second route may supplement this pathway. All membrane-localized enzymes are coloured dark green in the image. First, dihydroxyacetone phosphate (or glycerone phosphate) from glycolysis is used by the cytosolic enzyme glycerol-3-phosphate dehydrogenase [NAD(+)] to synthesize sn-glycerol 3-phosphate. Second, the mitochondrial outer membrane enzyme glycerol-3-phosphate acyltransferase esterifies an acyl-group to the sn-1 position of sn-glycerol 3-phosphate to form 1-acyl-sn-glycerol 3-phosphate (lysophosphatidic acid or LPA). Third, the enzyme 1-acyl-sn-glycerol-3-phosphate acyltransferase converts LPA into phosphatidic acid (PA or 1,2-diacyl-sn-glycerol 3-phosphate) by esterifying an acyl-group to the sn-2 position of the glycerol backbone. PA is then transferred to the inner mitochondrial membrane to continue cardiolipin synthesis. Fourth, magnesium-dependent phosphatidate cytidylyltransferase catalyzes the conversion of PA into CDP-diacylglycerol. Fifth, CDP-diacylglycerol--glycerol-3-phosphate 3-phosphatidyltransferase synthesizes phosphatidylglycerophosphate (PGP). Sixth, phosphatidylglycerophosphatase and protein-tyrosine phosphatase dephosphorylates PGP to form phosphatidylglycerol (PG). Last, cardiolipin synthase catalyzes the synthesis of cardiolipin by transferring a phosphatidyl group from a second CDP-diacylglycerol to PG. It requires a divalent metal cation cofactor. Newly synthesized cardiolipins undergo remodeling, a process carried out by the enzyme tafazzin. A mutated tafazzin gene disrupts this post-synthetic remodeling and causes Barth syndrome (BTHS), an X-linked human disease (PMID: 16973164). BTHS patients seem to lack acyl specificity and consequently, many potential cardiolipin species can exist (PMID: 16226238).

References
PMID 16678169, PMID 21173190, PMID 22409430, PMID 18238778, PMID 16460752, PMID 24549054, PMID 7772607, PMID 14702039, PMID 17974005